A KEGG organism pathway
Organism: Aggregatibacter actinomycetemcomitans HK1651 (Prokaryotes > Bacteria > other Gammaproteobacteria > Aggregatibacter)
The steps and any description are KEGG's general ones. This genome's genes are matched to them by orthology.

[Reactions]
* L-Aspartate => 4-Phospho-L-aspartate. ATP + L-Aspartate <=> ADP + 4-Phospho-L-aspartate (R00480, EC 2.7.2.4). Catalysed by bifunctional aspartokinase / homoserine dehydrogenase 1: CF65_02357.
* Pyruvate + L-Aspartate 4-semialdehyde => (2S,4S)-4-Hydroxy-2,3,4,5-tetrahydrodipicolinate. L-Aspartate 4-semialdehyde + Pyruvate <=> (2S,4S)-4-Hydroxy-2,3,4,5-tetrahydrodipicolinate + H2O (R10147, EC 4.3.3.7). Catalysed by 4-hydroxy-tetrahydrodipicolinate synthase: CF65_02349.
* (2S,4S)-4-Hydroxy-2,3,4,5-tetrahydrodipicolinate => 2,3,4,5-Tetrahydrodipicolinate. 2,3,4,5-Tetrahydrodipicolinate + NAD+ + H2O <=> (2S,4S)-4-Hydroxy-2,3,4,5-tetrahydrodipicolinate + NADH + H+ (R04198, EC 1.17.1.8). Catalysed by 4-hydroxy-tetrahydrodipicolinate reductase: CF65_01631.
* (2S,4S)-4-Hydroxy-2,3,4,5-tetrahydrodipicolinate => 2,3,4,5-Tetrahydrodipicolinate. 2,3,4,5-Tetrahydrodipicolinate + NADP+ + H2O <=> (2S,4S)-4-Hydroxy-2,3,4,5-tetrahydrodipicolinate + NADPH + H+ (R04199, EC 1.17.1.8). Catalysed by 4-hydroxy-tetrahydrodipicolinate reductase: CF65_01631.

[Other genes on the map]
* CF65_01215: aspartate-semialdehyde dehydrogenase, putative [K00133; EC 1.2.1.11]

The pathway described above: Monobactam biosynthesis - Aggregatibacter actinomycetemcomitans HK1651
KEGG pathway aah00261
Class: Metabolism > Biosynthesis of other secondary metabolites
